Glycerophospholipid metabolism in Bacillus cereus HuA3 9 (part 1 of 2)
Subsystem of AGORA2 Bacillus cereus HuA3 9, a genome-scale metabolic model of Bacillus cereus HuA3 9, version 2.01. It holds 202 reactions and 86 genes.

reaction | equation | compartment | EC | gene rule | PMID
14-methyl-hexa-decanoyl-ACP[acyl-carrier-protein] transferase | 14-methyl-hexa-decanoyl-ACP + Coenzyme A <-> acyl carrier protein + fa12coa,Anteiso-C17:0 CoA Anteisoheptadecanoyl-CoA | cytosol | 2.3.1.180 | WP_002066787.1 or IGA_RS21420 | -
2-methylbutanoyl-CoA[acyl-carrier-protein] transferase | 2-methylbutanoyl-CoA(4-) + acyl carrier protein <-> 2-methylbutanoyl-ACP,2-methylbutyryl-ACP + Coenzyme A | cytosol | 2.3.1.180 | WP_002066787.1 or IGA_RS21420 | -
12-methyl-tetra-decanoyl-ACP[acyl-carrier-protein] transferase | 12-methyl-tetra-decanoyl-ACP + Coenzyme A <-> acyl carrier protein + fa4coa,Anteiso-C15:0 CoA Anteisopentadecanoyl-CoA | cytosol | 2.3.1.180 | IGA_RS21420 or WP_002066787.1 | -
2-methylpropionyl-CoA[acyl-carrier-protein] transferase | acyl carrier protein + isobutyryl-CoA(4-) <-> 2-methylpropionyl-ACP,isobutyryl-ACP + Coenzyme A | cytosol | 2.3.1.180 | IGA_RS21420 or WP_002066787.1 | -
14-methyl-pentadecanoyl-ACP[acyl-carrier-protein] transferase | 14-methyl-pentadecanoyl-ACP + Coenzyme A <-> acyl carrier protein + fa6coa,Iso-C16:0 CoA Isohexadecanoyl-CoA | cytosol | 2.3.1.180 | IGA_RS21420 or WP_002066787.1 | -
15-methyl-hexa-decanoyl-ACP[acyl-carrier-protein] transferase | 15-methyl-hexa-decanoyl-ACP + Coenzyme A <-> acyl carrier protein + fa11coa, Iso-C17:0 CoA Isoheptadecanoyl-CoA | cytosol | 2.3.1.180 | IGA_RS21420 or WP_002066787.1 | -
13-methyl-tetra-decanoyl-ACP[acyl-carrier-protein] transferase | 13-methyl-tetra-decanoyl-ACP + Coenzyme A <-> acyl carrier protein + fa3coa,Iso-C15:0 CoA Isopentadecanoyl-CoA | cytosol | 2.3.1.180 | IGA_RS21420 or WP_002066787.1 | -
12-methyl-tridecanoyl-ACP[acyl-carrier-protein] transferase | 12-methyl-tridecanoyl-ACP + Coenzyme A <-> acyl carrier protein + fa1coa,Iso-C14:0 CoA Isotetradecanoyl-CoA | cytosol | 2.3.1.180 | WP_002066787.1 or IGA_RS21420 | -
3-methylbutanoyl-CoA[acyl-carrier-protein] transferase | acyl carrier protein + Isovaleryl-CoA <-> 3-methylbutanoyl-ACP,isovaleryl-ACP + Coenzyme A | cytosol | 2.3.1.180 | IGA_RS21420 or WP_002066787.1 | -
hexadecanoyl-ACP[acyl-carrier-protein] transferase | Coenzyme A + Palmitoyl-ACP (n-C16:0ACP) <-> acyl carrier protein + Palmitoyl-CoA (n-C16:0CoA) | cytosol | 2.3.1.180 | WP_002066787.1 or IGA_RS21420 | -
stearyl-ACP[acyl-carrier-protein] transferase | Coenzyme A + Octadecanoyl-ACP (n-C18:0ACP) <-> acyl carrier protein + Stearoyl-CoA (n-C18:0CoA) | cytosol | 2.3.1.180 | WP_002066787.1 or IGA_RS21420 | -
tetradecanoyl-ACP[acyl-carrier-protein] transferase | Coenzyme A + Myristoyl-ACP (n-C14:0ACP) <-> acyl carrier protein + Tetradecanoyl-CoA (n-C14:0CoA) | cytosol | 2.3.1.180 | IGA_RS21420 or WP_002066787.1 | -
myristoyl-1-acylglycerol-3-phosphate O-acyltransferase | 1-tetradecanoyl-sn-glycerol 3-phosphate + Tetradecanoyl-CoA (n-C14:0CoA) -> Coenzyme A + 1,2-ditetradecanoyl-sn-glycerol 3-phosphate | cytosol | 2.3.1.51 | WP_002063482.1 or WP_002065190.1 or IGA_RS00620 or IGA_RS09550 | -
CDP-diacylglycerol synthetase (n-C14:0) | CTP + proton + 1,2-ditetradecanoyl-sn-glycerol 3-phosphate -> CDP-1,2-ditetradecanoylglycerol + Diphosphate | cytosol | 2.7.7.41 | IGA_RS21570 or WP_002088171.1 | -
Phosphatidylglycerol synthase (n-C14:0) | CDP-1,2-ditetradecanoylglycerol + Glycerol 3-phosphate -> CMP + proton + Phosphatidylglycerophosphate (ditetradecanoyl, n-C14:0) | cytosol | 2.7.8.5 | IGA_RS21765 or WP_002014596.1 | -
phosphatidylglycerol phosphate phosphatase (n-C14:0) | Water + Phosphatidylglycerophosphate (ditetradecanoyl, n-C14:0) -> Phosphatidylglycerol (ditetradecanoyl, n-C14:0) + hydrogenphosphate | cytosol | 3.1.3.27 | WP_002068093.1 or (IGA_RS00335 or IGA_RS04960 or WP_016094511.1 or IGA_RS16940 or WP_016094107.1) | -
myristoyl-cardiolipin synthase | 2 Phosphatidylglycerol (ditetradecanoyl, n-C14:0) <-> cardiolipin (tetratetradecanoyl, n-C14:0) + Glycerol | cytosol | 2.7.8.- | IGA_RS01375 or IGA_RS02590 or IGA_RS30515 or IGA_RS05395 or IGA_RS24255 | -
palmitoyl-cardiolipin synthase | 2 Phosphatidylglycerol (dihexadecanoyl, n-C16:0) <-> cardiolipin (tetrahexadecanoyl, n-C16:0) + Glycerol | cytosol | 2.7.8.- | IGA_RS30515 or IGA_RS02590 or IGA_RS01375 or IGA_RS05395 or IGA_RS24255 | -
stearoyl-cardiolipin synthase | 2 Phosphatidylglycerol (dioctadecanoyl, n-C18:0) <-> cardiolipin (tetraoctadecanoyl, n-C18:0) + Glycerol | cytosol | 2.7.8.- | IGA_RS01375 or IGA_RS02590 or IGA_RS30515 or IGA_RS24255 or IGA_RS05395 | -
anteisopentadecanoyl-cardiolipin synthase | 2 Phosphatidylglycerol (12-methyl-tetradecanoyl, anteiso-C15) <-> cardiolipin (12-methyl-tetradecanoyl, anteiso-C15) + Glycerol | cytosol | 2.7.8.- | IGA_RS01375 or IGA_RS30515 or IGA_RS02590 or IGA_RS05395 or IGA_RS24255 | -
anteisoheptadecanoyl-cardiolipin synthase | 2 Phosphatidylglycerol (14-methyl-hexadecanoyl, anteiso-C17) <-> cardiolipin (14-methyl-hexadecanoyl, anteiso-C17) + Glycerol | cytosol | 2.7.8.- | IGA_RS05395 or IGA_RS24255 or IGA_RS01375 or IGA_RS02590 or IGA_RS30515 | -
isotetradecanoyl-cardiolipin synthase | 2 Phosphatidylglycerol (12-methyltridecanoyl, iso-C14) <-> cardiolipin (12-methyl-tridecanoyl, iso-C14) + Glycerol | cytosol | 2.7.8.- | IGA_RS05395 or IGA_RS24255 or IGA_RS01375 or IGA_RS02590 or IGA_RS30515 | -
isopentadecanoyl-cardiolipin synthase | 2 Phosphatidylglycerol (13-methyltetradecanoyl, iso-C15) <-> cardiolipin (13-methyl-tetradecanoyl, iso-C15) + Glycerol | cytosol | 2.7.8.- | IGA_RS30515 or IGA_RS02590 or IGA_RS01375 or IGA_RS24255 or IGA_RS05395 | -
isohexadecanoyl-cardiolipin synthase | 2 Phosphatidylglycerol (14-methylpentadecanoyl, iso-C16) <-> cardiolipin (14-methyl-pentadecanoyl, iso-C16) + Glycerol | cytosol | 2.7.8.- | IGA_RS02590 or IGA_RS30515 or IGA_RS01375 or IGA_RS24255 or IGA_RS05395 | -
isoheptadecanoyl-cardiolipin synthase | 2 Phosphatidylglycerol (15-methyl-hexadecanoyl, iso-C17) <-> cardiolipin (15-methyl-hexadecanoyl, iso-C17) + Glycerol | cytosol | 2.7.8.- | IGA_RS01375 or IGA_RS02590 or IGA_RS30515 or IGA_RS05395 or IGA_RS24255 | -
Glycerol Kinase | ATP + Glycerol -> ADP + Glycerol 3-phosphate + proton | cytosol | 2.7.1.30 | WP_016094611.1 or IGA_RS06135 | -
glycerol-3-phosphate acyltransferase (C12:0) | Dodecanoyl-ACP (n-C12:0ACP) + Glycerol 3-phosphate -> 1-acyl-sn-glycerol 3-phosphate(2-) + acyl carrier protein | cytosol | 2.3.1.15 | (WP_002066645.1 or WP_016095320.1) or (IGA_RS22960 and IGA_RS21415) | -
1-tetradecanoyl-sn-glycerol 3-phosphate O-acyltransferase (n-C12:0) | 1-acyl-sn-glycerol 3-phosphate(2-) + Dodecanoyl-ACP (n-C12:0ACP) -> acyl carrier protein + 1,2-didodecanoyl-sn-glycerol 3-phosphate | cytosol | 2.3.1.51 | WP_002063482.1 or WP_002065190.1 or IGA_RS00620 or IGA_RS09550 | -
CDP-diacylglycerol synthetase (n-C12:0) | CTP + proton + 1,2-didodecanoyl-sn-glycerol 3-phosphate -> CDP-1,2-didodecanoylglycerol + Diphosphate | cytosol | 2.7.7.41 | IGA_RS21570 or WP_002088171.1 | -
Phosphatidylglycerol synthase (n-C12:0) | CDP-1,2-didodecanoylglycerol + Glycerol 3-phosphate -> CMP + proton + Phosphatidylglycerophosphate (didodecanoyl, n-C12:0) | cytosol | 2.7.8.5 | WP_002014596.1 or IGA_RS21765 | -
phosphatidylglycerol phosphate phosphatase (n-C14:0) | Water + Phosphatidylglycerophosphate (didodecanoyl, n-C12:0) -> Phosphatidylglycerol (didodecanoyl, n-C12:0) + hydrogenphosphate | cytosol | 3.1.3.27 | WP_002068093.1 or (WP_016094107.1 or IGA_RS16940 or IGA_RS04960 or WP_016094511.1 or IGA_RS00335) | -
Phosphatidylserine syntase (n-C12:0) | CDP-1,2-didodecanoylglycerol + L-serine -> CMP + proton + phosphatidylserine (didodecanoyl, n-C12:0) | cytosol | 2.7.8.8 | WP_002161647.1 or IGA_RS12745 or IGA_RS04300 or WP_002011698.1 | -
Phosphatidylserine decarboxylase (n-C12:0) | proton + phosphatidylserine (didodecanoyl, n-C12:0) -> Carbon dioxide + phosphatidylethanolamine (didodecanoyl, n-C12:0) | cytosol | 4.1.1.65 | WP_016096096.1 or IGA_RS18930 | -
Lysophospholipase L1 (2-acylglycerophosphotidate, n-C12:0) | 1-acyl-sn-glycerol 3-phosphate(2-) + Water -> laurate + Glycerol 3-phosphate + proton | cytosol | 3.1.1.5 | (IGA_RS02285 or IGA_RS16950) or (WP_016094296.1 or WP_016095951.1) | -
glycerol-3-phosphate acyltransferase (C14:0) | Glycerol 3-phosphate + Myristoyl-ACP (n-C14:0ACP) -> 1-tetradecanoyl-sn-glycerol 3-phosphate + acyl carrier protein | cytosol | 2.3.1.15 | (WP_002066645.1 or WP_016095320.1) or (IGA_RS21415 and IGA_RS22960) | -
1-tetradecanoyl-sn-glycerol 3-phosphate O-acyltransferase (n-C14:0) | 1-tetradecanoyl-sn-glycerol 3-phosphate + Myristoyl-ACP (n-C14:0ACP) -> acyl carrier protein + 1,2-ditetradecanoyl-sn-glycerol 3-phosphate | cytosol | 2.3.1.51 | IGA_RS09550 or WP_002063482.1 or WP_002065190.1 or IGA_RS00620 | -
Lysophospholipase L1 (2-acylglycerophosphotidate, n-C14:0) | 1-tetradecanoyl-sn-glycerol 3-phosphate + Water -> Glycerol 3-phosphate + proton + tetradecanoate (n-C14:0) | cytosol | 3.1.1.5 | (IGA_RS16950 or IGA_RS02285) or (WP_016094296.1 or WP_016095951.1) | -
glycerol-3-phosphate acyltransferase (C14:1) | Glycerol 3-phosphate + cis-tetradec-7-enoyl-[acyl-carrier protein] (n-C14:1) -> 1-tetradec-7-enoyl-sn-glycerol 3-phosphate + acyl carrier protein | cytosol | 2.3.1.15 | (WP_002066645.1 or WP_016095320.1) or (IGA_RS21415 and IGA_RS22960) | -
1-tetradec-7-enoyl-sn-glycerol 3-phosphate O-acyltransferase (n-C14:1) | 1-tetradec-7-enoyl-sn-glycerol 3-phosphate + cis-tetradec-7-enoyl-[acyl-carrier protein] (n-C14:1) -> acyl carrier protein + 1,2-ditetradec-7-enoyl-sn-glycerol 3-phosphate | cytosol | 2.3.1.51 | WP_002063482.1 or WP_002065190.1 or IGA_RS00620 or IGA_RS09550 | -
CDP-diacylglycerol synthetase (n-C14:1) | CTP + proton + 1,2-ditetradec-7-enoyl-sn-glycerol 3-phosphate -> CDP-1,2-ditetradec-7-enoylglycerol + Diphosphate | cytosol | 2.7.7.41 | WP_002088171.1 or IGA_RS21570 | -
Phosphatidylglycerol synthase (n-C14:1) | CDP-1,2-ditetradec-7-enoylglycerol + Glycerol 3-phosphate -> CMP + proton + Phosphatidylglycerophosphate (ditetradec-7-enoyl, n-C14:1) | cytosol | 2.7.8.5 | WP_002014596.1 or IGA_RS21765 | -
phosphatidylglycerol phosphate phosphatase (n-C14:1) | Water + Phosphatidylglycerophosphate (ditetradec-7-enoyl, n-C14:1) -> Phosphatidylglycerol (ditetradec-7-enoyl, n-C14:1) + hydrogenphosphate | cytosol | 3.1.3.27 | WP_002068093.1 or (IGA_RS04960 or WP_016094511.1 or IGA_RS16940 or WP_016094107.1 or IGA_RS00335) | -
Phosphatidylserine syntase (n-C14:1) | CDP-1,2-ditetradec-7-enoylglycerol + L-serine -> CMP + proton + phosphatidylserine (ditetradec-7-enoyl, n-C14:1) | cytosol | 2.7.8.8 | WP_002161647.1 or WP_002011698.1 or IGA_RS04300 or IGA_RS12745 | -
Phosphatidylserine decarboxylase (n-C14:1) | proton + phosphatidylserine (ditetradec-7-enoyl, n-C14:1) -> Carbon dioxide + phosphatidylethanolamine (ditetradec-7-enoyl, n-C14:1) | cytosol | 4.1.1.65 | WP_016096096.1 or IGA_RS18930 | -
Lysophospholipase L1 (2-acylglycerophosphotidate, n-C14:1) | 1-tetradec-7-enoyl-sn-glycerol 3-phosphate + Water -> Glycerol 3-phosphate + proton + tetradecenoate (n-C14:1) | cytosol | 3.1.1.5 | (IGA_RS16950 or IGA_RS02285) or (WP_016094296.1 or WP_016095951.1) | -
glycerol-3-phosphate acyltransferase (C16:0) | Glycerol 3-phosphate + Palmitoyl-ACP (n-C16:0ACP) -> 1-hexadecanoyl-sn-glycerol 3-phosphate + acyl carrier protein | cytosol | 2.3.1.15 | (WP_002066645.1 or WP_016095320.1) or (IGA_RS22960 and IGA_RS21415) | -
palmitoyl-1-acylglycerol-3-phosphate O-acyltransferase | 1-hexadecanoyl-sn-glycerol 3-phosphate + Palmitoyl-CoA (n-C16:0CoA) -> Coenzyme A + 1,2-dihexadecanoyl-sn-glycerol 3-phosphate | cytosol | 2.3.1.51 | IGA_RS09550 or IGA_RS00620 or WP_002065190.1 or WP_002063482.1 | -
CDP-diacylglycerol synthetase (n-C16:0) | CTP + proton + 1,2-dihexadecanoyl-sn-glycerol 3-phosphate -> CDP-1,2-dihexadecanoylglycerol + Diphosphate | cytosol | 2.7.7.41 | WP_002088171.1 or IGA_RS21570 | -
Phosphatidylglycerol synthase (n-C16:0) | CDP-1,2-dihexadecanoylglycerol + Glycerol 3-phosphate -> CMP + proton + Phosphatidylglycerophosphate (dihexadecanoyl, n-C16:0) | cytosol | 2.7.8.5 | WP_002014596.1 or IGA_RS21765 | -
phosphatidylglycerol phosphate phosphatase (n-C16:0) | Water + Phosphatidylglycerophosphate (dihexadecanoyl, n-C16:0) -> Phosphatidylglycerol (dihexadecanoyl, n-C16:0) + hydrogenphosphate | cytosol | 3.1.3.27 | WP_002068093.1 or (IGA_RS00335 or WP_016094511.1 or IGA_RS04960 or IGA_RS16940 or WP_016094107.1) | -
Phosphatidylserine syntase (n-C16:0) | CDP-1,2-dihexadecanoylglycerol + L-serine -> CMP + proton + phosphatidylserine (dihexadecanoyl, n-C16:0) | cytosol | 2.7.8.8 | WP_002161647.1 or WP_002011698.1 or IGA_RS12745 or IGA_RS04300 | -
Phosphatidylserine decarboxylase (n-C16:0) | proton + phosphatidylserine (dihexadecanoyl, n-C16:0) -> Carbon dioxide + phosphatidylethanolamine (dihexadecanoyl, n-C16:0) | cytosol | 4.1.1.65 | WP_016096096.1 or IGA_RS18930 | -
1-hexadecanoyl-sn-glycerol 3-phosphate O-acyltransferase (n-C16:0) | 1-hexadecanoyl-sn-glycerol 3-phosphate + Palmitoyl-ACP (n-C16:0ACP) -> acyl carrier protein + 1,2-dihexadecanoyl-sn-glycerol 3-phosphate | cytosol | 2.3.1.51 | IGA_RS09550 or WP_002063482.1 or IGA_RS00620 or WP_002065190.1 | -
Lysophospholipase L1 (2-acylglycerophosphotidate, n-C16:0) | 1-hexadecanoyl-sn-glycerol 3-phosphate + Water -> Glycerol 3-phosphate + proton + Hexadecanoate (n-C16:0) | cytosol | 3.1.1.5 | (IGA_RS16950 or IGA_RS02285) or (WP_016094296.1 or WP_016095951.1) | -
glycerol-3-phosphate acyltransferase (C16:1) | Glycerol 3-phosphate + cis-hexadec-9-enoyl-[acyl-carrier protein] (n-C16:1) -> 1-hexadec-9-enoyl-sn-glycerol 3-phosphate + acyl carrier protein | cytosol | 2.3.1.15 | (WP_002066645.1 or WP_016095320.1) or (IGA_RS21415 and IGA_RS22960) | -
1-hexadec-7-enoyl-sn-glycerol 3-phosphate O-acyltransferase (n-C16:1) | 1-hexadec-9-enoyl-sn-glycerol 3-phosphate + cis-hexadec-9-enoyl-[acyl-carrier protein] (n-C16:1) -> acyl carrier protein + 1,2-dihexadec-9-enoyl-sn-glycerol 3-phosphate | cytosol | 2.3.1.51 | WP_002065190.1 or IGA_RS00620 or WP_002063482.1 or IGA_RS09550 | -
CDP-diacylglycerol synthetase (n-C16:1) | CTP + proton + 1,2-dihexadec-9-enoyl-sn-glycerol 3-phosphate -> CDP-1,2-dihexadec-9-enoylglycerol + Diphosphate | cytosol | 2.7.7.41 | IGA_RS21570 or WP_002088171.1 | -
Phosphatidylglycerol synthase (n-C16:1) | CDP-1,2-dihexadec-9-enoylglycerol + Glycerol 3-phosphate -> CMP + proton + Phosphatidylglycerophosphate (dihexadec-9-enoyl, n-C16:1) | cytosol | 2.7.8.5 | WP_002014596.1 or IGA_RS21765 | -
phosphatidylglycerol phosphate phosphatase (n-C16:1) | Water + Phosphatidylglycerophosphate (dihexadec-9-enoyl, n-C16:1) -> Phosphatidylglycerol (dihexadec-9-enoyl, n-C16:1) + hydrogenphosphate | cytosol | 3.1.3.27 | WP_002068093.1 or (IGA_RS00335 or IGA_RS16940 or WP_016094107.1 or WP_016094511.1 or IGA_RS04960) | -
Phosphatidylserine syntase (n-C16:1) | CDP-1,2-dihexadec-9-enoylglycerol + L-serine -> CMP + proton + phosphatidylserine (dihexadec-9-enoyl, n-C16:1) | cytosol | 2.7.8.8 | WP_002011698.1 or IGA_RS12745 or IGA_RS04300 or WP_002161647.1 | -
Phosphatidylserine decarboxylase (n-C16:1) | proton + phosphatidylserine (dihexadec-9-enoyl, n-C16:1) -> Carbon dioxide + phosphatidylethanolamine (dihexadec-9enoyl, n-C16:1) | cytosol | 4.1.1.65 | WP_016096096.1 or IGA_RS18930 | -
Lysophospholipase L1 (2-acylglycerophosphotidate, n-C16:1) | 1-hexadec-9-enoyl-sn-glycerol 3-phosphate + Water -> Glycerol 3-phosphate + proton + Hexadecenoate (n-C16:1) | cytosol | 3.1.1.5 | (IGA_RS16950 or IGA_RS02285) or (WP_016094296.1 or WP_016095951.1) | -
glycerol-3-phosphate acyltransferase (C18:0) | Glycerol 3-phosphate + Octadecanoyl-ACP (n-C18:0ACP) -> 1-octadecanoyl-sn-glycerol 3-phosphate + acyl carrier protein | cytosol | 2.3.1.15 | (WP_016095320.1 or WP_002066645.1) or (IGA_RS21415 and IGA_RS22960) | -
stearoyl-1-acylglycerol-3-phosphate O-acyltransferase | 1-octadecanoyl-sn-glycerol 3-phosphate + Stearoyl-CoA (n-C18:0CoA) -> Coenzyme A + 1,2-dioctadecanoyl-sn-glycerol 3-phosphate | cytosol | 2.3.1.51 | IGA_RS09550 or WP_002063482.1 or IGA_RS00620 or WP_002065190.1 | -
CDP-diacylglycerol synthetase (n-C18:0) | CTP + proton + 1,2-dioctadecanoyl-sn-glycerol 3-phosphate -> CDP-1,2-dioctadecanoylglycerol + Diphosphate | cytosol | 2.7.7.41 | WP_002088171.1 or IGA_RS21570 | -
Phosphatidylglycerol synthase (n-C18:0) | CDP-1,2-dioctadecanoylglycerol + Glycerol 3-phosphate -> CMP + proton + Phosphatidylglycerophosphate (dioctadecanoyl, n-C18:0) | cytosol | 2.7.8.5 | IGA_RS21765 or WP_002014596.1 | -
phosphatidylglycerol phosphate phosphatase (n-C18:0) | Water + Phosphatidylglycerophosphate (dioctadecanoyl, n-C18:0) -> Phosphatidylglycerol (dioctadecanoyl, n-C18:0) + hydrogenphosphate | cytosol | 3.1.3.27 | WP_002068093.1 or (IGA_RS04960 or WP_016094511.1 or IGA_RS16940 or WP_016094107.1 or IGA_RS00335) | -
Phosphatidylserine syntase (n-C18:0) | CDP-1,2-dioctadecanoylglycerol + L-serine -> CMP + proton + phosphatidylserine (dioctadecanoyl, n-C18:0) | cytosol | 2.7.8.8 | WP_002161647.1 or WP_002011698.1 or IGA_RS12745 or IGA_RS04300 | -
Phosphatidylserine decarboxylase (n-C18:0) | proton + phosphatidylserine (dioctadecanoyl, n-C18:0) -> Carbon dioxide + phosphatidylethanolamine (dioctadecanoyl, n-C18:0) | cytosol | 4.1.1.65 | WP_016096096.1 or IGA_RS18930 | -
Phosphatidate phosphatase (n-C18:0) | Water + 1,2-dioctadecanoyl-sn-glycerol 3-phosphate -> 1,2-Diacyl-sn-glycerol (dioctadecanoyl, n-C18:0) + hydrogenphosphate | cytosol | 3.1.3.4 | - | -
diacylglycerol kinase (n-C18:0) | 1,2-Diacyl-sn-glycerol (dioctadecanoyl, n-C18:0) + ATP -> ADP + proton + 1,2-dioctadecanoyl-sn-glycerol 3-phosphate | cytosol | 2.7.1.107 | WP_002063784.1 or IGA_RS19110 or WP_002088673.1 or WP_002010051.1 | -
1-octadecanoyl-sn-glycerol 3-phosphate O-acyltransferase (n-C18:0) | 1-octadecanoyl-sn-glycerol 3-phosphate + Octadecanoyl-ACP (n-C18:0ACP) -> acyl carrier protein + 1,2-dioctadecanoyl-sn-glycerol 3-phosphate | cytosol | 2.3.1.51 | IGA_RS09550 or WP_002063482.1 or WP_002065190.1 or IGA_RS00620 | -
Lysophospholipase L1 (2-acylglycerophosphotidate, n-C18:0) | 1-octadecanoyl-sn-glycerol 3-phosphate + Water -> Glycerol 3-phosphate + proton + octadecanoate (n-C18:0) | cytosol | 3.1.1.5 | (IGA_RS16950 or IGA_RS02285) or (WP_016094296.1 or WP_016095951.1) | -
glycerol-3-phosphate acyltransferase (C18:1) | Glycerol 3-phosphate + cis-octadec-11-enoyl-[acyl-carrier protein] (n-C18:1) -> 1-octadec-11-enoyl-sn-glycerol 3-phosphate + acyl carrier protein | cytosol | 2.3.1.15 | (WP_016095320.1 or WP_002066645.1) or (IGA_RS22960 and IGA_RS21415) | -
1-octadec-7-enoyl-sn-glycerol 3-phosphate O-acyltransferase (n-C18:1) | 1-octadec-11-enoyl-sn-glycerol 3-phosphate + cis-octadec-11-enoyl-[acyl-carrier protein] (n-C18:1) -> acyl carrier protein + 1,2-dioctadec-11-enoyl-sn-glycerol 3-phosphate | cytosol | 2.3.1.51 | WP_002063482.1 or WP_002065190.1 or IGA_RS00620 or IGA_RS09550 | -
CDP-diacylglycerol synthetase (n-C18:1) | CTP + proton + 1,2-dioctadec-11-enoyl-sn-glycerol 3-phosphate -> CDP-1,2-dioctadec-11-enoylglycerol + Diphosphate | cytosol | 2.7.7.41 | IGA_RS21570 or WP_002088171.1 | -
Phosphatidylglycerol synthase (n-C18:1) | CDP-1,2-dioctadec-11-enoylglycerol + Glycerol 3-phosphate -> CMP + proton + Phosphatidylglycerophosphate (dioctadec-11-enoyl, n-C18:1) | cytosol | 2.7.8.5 | IGA_RS21765 or WP_002014596.1 | -
phosphatidylglycerol phosphate phosphatase (n-C18:1) | Water + Phosphatidylglycerophosphate (dioctadec-11-enoyl, n-C18:1) -> Phosphatidylglycerol (dioctadec-11-enoyl, n-C18:1) + hydrogenphosphate | cytosol | 3.1.3.27 | WP_002068093.1 or (IGA_RS04960 or WP_016094511.1 or IGA_RS16940 or WP_016094107.1 or IGA_RS00335) | -
Phosphatidylserine syntase (n-C18:1) | CDP-1,2-dioctadec-11-enoylglycerol + L-serine -> CMP + proton + phosphatidylserine (dioctadec-11-enoyl, n-C18:1) | cytosol | 2.7.8.8 | WP_002011698.1 or IGA_RS12745 or IGA_RS04300 or WP_002161647.1 | -
Phosphatidylserine decarboxylase (n-C18:1) | proton + phosphatidylserine (dioctadec-11-enoyl, n-C18:1) -> Carbon dioxide + phosphatidylethanolamine (dioctadec-11-enoyl, n-C18:1) | cytosol | 4.1.1.65 | WP_016096096.1 or IGA_RS18930 | -
Lysophospholipase L1 (2-acylglycerophosphotidate, n-C18:1) | 1-octadec-11-enoyl-sn-glycerol 3-phosphate + Water -> Glycerol 3-phosphate + proton + octadecenoate (n-C18:1) | cytosol | 3.1.1.5 | (IGA_RS02285 or IGA_RS16950) or (WP_016094296.1 or WP_016095951.1) | -
anteisopentadecanoyl-glycerol-3-phosphate O-acyltransferase | fa4coa,Anteiso-C15:0 CoA Anteisopentadecanoyl-CoA + Glycerol 3-phosphate + proton -> 1-anteisopentadecanoyl-sn-glycerol 3-phosphate (12-methyl-tetradecanoyl, anteiso-C15) + Coenzyme A | cytosol | 2.3.1.15 | (WP_016095320.1 or WP_002066645.1) or (IGA_RS21415 and IGA_RS22960) | -
anteisopentadecanoyl-1-acylglycerol-3-phosphate O-acyltransferase | 1-anteisopentadecanoyl-sn-glycerol 3-phosphate (12-methyl-tetradecanoyl, anteiso-C15) + fa4coa,Anteiso-C15:0 CoA Anteisopentadecanoyl-CoA -> Coenzyme A + proton + 1,2-dianteisopentadecanoyl-sn-glycerol 3-phosphate (12-methyl-tetradecanoyl, anteiso-C15) | cytosol | 2.3.1.51 | WP_002063482.1 or IGA_RS00620 or WP_002065190.1 or IGA_RS09550 | -
anteisopentadecanoyl-phosphatidate cytidylyltransferase | CTP + proton + 1,2-dianteisopentadecanoyl-sn-glycerol 3-phosphate (12-methyl-tetradecanoyl, anteiso-C15) -> CDP-1,2-dianteisopentadecanoylglycerol (12-methyl-tetradecanoyl, anteiso-C15) + Diphosphate | cytosol | 2.7.7.41 | IGA_RS21570 or WP_002088171.1 | -
anteisopentadecanoyl-CDPdiacylglycerolsn-glycerol-3-phosphate 3-phosphatidyltransferase | CDP-1,2-dianteisopentadecanoylglycerol (12-methyl-tetradecanoyl, anteiso-C15) + Glycerol 3-phosphate -> CMP + proton + Phosphatidylglycerophosphate (12-methyl-tetradecanoyl, anteiso-C15) | cytosol | 2.7.8.5 | WP_002014596.1 or IGA_RS21765 | -
anteisopentadecanoyl-Phosphatidylglycerophosphate phosphohydrolase | Water + Phosphatidylglycerophosphate (12-methyl-tetradecanoyl, anteiso-C15) -> Phosphatidylglycerol (12-methyl-tetradecanoyl, anteiso-C15) + hydrogenphosphate | cytosol | 3.1.3.27 | WP_002068093.1 or (WP_016094107.1 or IGA_RS16940 or WP_016094511.1 or IGA_RS04960 or IGA_RS00335) | -
anteisopentadecanoyl-CDPdiacylglycerol-serine O-phosphatidyltransferase | CDP-1,2-dianteisopentadecanoylglycerol (12-methyl-tetradecanoyl, anteiso-C15) + L-serine -> CMP + proton + Phosphatidylserine (12-methyl-tetradecanoyl, anteiso-C15) | cytosol | 2.7.8.8 | WP_002011698.1 or IGA_RS04300 or IGA_RS12745 or WP_002161647.1 | -
anteisopentadecanoyl-phosphatidylserine decarboxylase | proton + Phosphatidylserine (12-methyl-tetradecanoyl, anteiso-C15) -> Carbon dioxide + Phosphatidylethanolamine (12-methyl-tetradecanoyl, anteiso-C15) | cytosol | 4.1.1.65 | IGA_RS18930 or WP_016096096.1 | -
anteisoheptadecanoyl-glycerol-3-phosphate O-acyltransferase | fa12coa,Anteiso-C17:0 CoA Anteisoheptadecanoyl-CoA + Glycerol 3-phosphate -> 1-anteisoheptadecanoyl-sn-glycerol 3-phosphate (14-methyl-hexadecanoyl, anteiso-C17) + Coenzyme A | cytosol | 2.3.1.15 | (WP_016095320.1 or WP_002066645.1) or (IGA_RS21415 and IGA_RS22960) | -
anteisoheptadecanoyl-1-acylglycerol-3-phosphate O-acyltransferase | 1-anteisoheptadecanoyl-sn-glycerol 3-phosphate (14-methyl-hexadecanoyl, anteiso-C17) + fa12coa,Anteiso-C17:0 CoA Anteisoheptadecanoyl-CoA -> Coenzyme A + 1,2-dianteisoheptadecanoyl-sn-glycerol 3-phosphate (14-methyl-hexadecanoyl, anteiso-C17) | cytosol | 2.3.1.51 | IGA_RS09550 or WP_002063482.1 or IGA_RS00620 or WP_002065190.1 | -
anteisoheptadecanoyl-phosphatidate cytidylyltransferase | CTP + proton + 1,2-dianteisoheptadecanoyl-sn-glycerol 3-phosphate (14-methyl-hexadecanoyl, anteiso-C17) -> CDP-1,2-dianteisoheptadecanoylglycerol (14-methyl-hexadecanoyl, anteiso-C17) + Diphosphate | cytosol | 2.7.7.41 | IGA_RS21570 or WP_002088171.1 | -
anteisoheptadecanoyl-CDPdiacylglycerolsn-glycerol-3-phosphate 3-phosphatidyltransferase | CDP-1,2-dianteisoheptadecanoylglycerol (14-methyl-hexadecanoyl, anteiso-C17) + Glycerol 3-phosphate -> CMP + proton + Phosphatidylglycerophosphate (14-methyl-hexadecanoyl, anteiso-C17) | cytosol | 2.7.8.5 | IGA_RS21765 or WP_002014596.1 | -
anteisoheptadecanoyl-Phosphatidylglycerophosphate phosphohydrolase | Water + Phosphatidylglycerophosphate (14-methyl-hexadecanoyl, anteiso-C17) -> Phosphatidylglycerol (14-methyl-hexadecanoyl, anteiso-C17) + hydrogenphosphate | cytosol | 3.1.3.27 | WP_002068093.1 or (IGA_RS16940 or WP_016094107.1 or WP_016094511.1 or IGA_RS04960 or IGA_RS00335) | -
anteisoheptadecanoyl-CDPdiacylglycerol-serine O-phosphatidyltransferase | CDP-1,2-dianteisoheptadecanoylglycerol (14-methyl-hexadecanoyl, anteiso-C17) + L-serine -> CMP + proton + Phosphatidylserine (14-methyl-hexadecanoyl, anteiso-C17) | cytosol | 2.7.8.8 | WP_002011698.1 or IGA_RS04300 or IGA_RS12745 or WP_002161647.1 | -
anteisoheptadecanoyl-phosphatidylserine decarboxylase | proton + Phosphatidylserine (14-methyl-hexadecanoyl, anteiso-C17) -> Carbon dioxide + Phosphatidylethanolamine (14-methyl-hexadecanoyl, anteiso-C17) | cytosol | 4.1.1.65 | IGA_RS18930 or WP_016096096.1 | -
anteisoheptadecanoyl-phosphatidic acid phosphatase | Water + 1,2-dianteisoheptadecanoyl-sn-glycerol 3-phosphate (14-methyl-hexadecanoyl, anteiso-C17) -> 1,2-Dianteisoheptadecanoyl-sn-glycerol + hydrogenphosphate | cytosol | 3.1.3.4 | - | -
anteisoheptadecanoyl-UDP-glucosyltransferase (monoglucosyl) | 1,2-Dianteisoheptadecanoyl-sn-glycerol + UDPglucose <-> proton + Monoglucosyl-1,2 dianteisoheptadecanoylglycerol + UDP | cytosol | - | IGA_RS29120 | -
anteisoheptadecanoyl-UDP-glucosyltransferase (diglucosyl) | Monoglucosyl-1,2 dianteisoheptadecanoylglycerol + UDPglucose <-> Diglucosyl-1,2 dianteisoheptadecanoylglycerol + proton + UDP | cytosol | - | IGA_RS29120 | -
anteisoheptadecanoyl-Diacylglycerol kinase | 1,2-Dianteisoheptadecanoyl-sn-glycerol + ATP -> ADP + proton + 1,2-dianteisoheptadecanoyl-sn-glycerol 3-phosphate (14-methyl-hexadecanoyl, anteiso-C17) | cytosol | 2.7.1.107 | WP_002063784.1 or WP_002088673.1 or IGA_RS19110 or WP_002010051.1 | -
isotetradecanoyl-glycerol-3-phosphate O-acyltransferase | Glycerol 3-phosphate + proton + fa1coa,Iso-C14:0 CoA Isotetradecanoyl-CoA -> 1-isotetradecanoyl-sn-glycerol 3-phosphate (12-methyl-tridecanoyl, iso-C14) + Coenzyme A | cytosol | 2.3.1.15 | (WP_016095320.1 or WP_002066645.1) or (IGA_RS22960 and IGA_RS21415) | -
isotetradecanoyl-1-acylglycerol-3-phosphate O-acyltransferase | 1-isotetradecanoyl-sn-glycerol 3-phosphate (12-methyl-tridecanoyl, iso-C14) + fa1coa,Iso-C14:0 CoA Isotetradecanoyl-CoA -> Coenzyme A + proton + 1,2-diisotetradecanoyl-sn-glycerol 3-phosphate (12-methyl-tridecanoyl, iso-C14) | cytosol | 2.3.1.51 | WP_002063482.1 or IGA_RS00620 or WP_002065190.1 or IGA_RS09550 | -
isotetradecanoyl-phosphatidate cytidylyltransferase | CTP + proton + 1,2-diisotetradecanoyl-sn-glycerol 3-phosphate (12-methyl-tridecanoyl, iso-C14) -> CDP-1,2-diisotetradecanoylglycerol (12-methyl-tridecanoyl, iso-C14) + Diphosphate | cytosol | 2.7.7.41 | IGA_RS21570 or WP_002088171.1 | -